One subsystem of The Consensus Genome-Scale Metabolic Model of Yeast (vttresearch/Comp2GPR), a genome-scale metabolic model of Saccharomyces cerevisiae S288C: 472 reactions and 32 genes (part 2 of 4).

reaction | equation | compartment | EC | gene rule | PMID
MLCL (2-18:1, 3-16:0, 4-16:1):PC (1-16:0, 2-16:1) acyltransferase, mitochondrial membrane | monolysocardiolipin (2-18:1, 3-16:0, 4-16:1) + phosphatidylcholine (1-16:0, 2-16:1) ⇌ cardiolipin (1-16:1, 2-18:1, 3-16:0, 4-16:1) + 1-acylglycerophosphocholine (16:0) | mitochondrial membrane | 2.3.1.23 | TAZ1 | 22345606
MLCL (2-18:1, 3-16:0, 4-16:1):PC (1-18:0, 2-16:1) acyltransferase, mitochondrial membrane | monolysocardiolipin (2-18:1, 3-16:0, 4-16:1) + phosphatidylcholine (1-18:0, 2-16:1) ⇌ cardiolipin (1-16:1, 2-18:1, 3-16:0, 4-16:1) + 1-acylglycerophosphocholine (18:0) | mitochondrial membrane | 2.3.1.23 | TAZ1 | 22345606
MLCL (2-18:1, 3-16:0, 4-16:1):PC (1-18:0, 2-18:1) acyltransferase, mitochondrial membrane | monolysocardiolipin (2-18:1, 3-16:0, 4-16:1) + phosphatidylcholine (1-18:0, 2-18:1) ⇌ 1-acylglycerophosphocholine (18:0) + cardiolipin (1-18:1, 2-18:1, 3-16:0, 4-16:1) | mitochondrial membrane | 2.3.1.23 | TAZ1 | 22345606
MLCL (2-18:1, 3-16:1, 4-16:1):PC (1-18:0, 2-18:1) acyltransferase, mitochondrial membrane | monolysocardiolipin (2-18:1, 3-16:1, 4-16:1) + phosphatidylcholine (1-18:0, 2-18:1) ⇌ 1-acylglycerophosphocholine (18:0) + cardiolipin (1-18:1, 2-18:1, 3-16:1, 4-16:1) | mitochondrial membrane | 2.3.1.23 | TAZ1 | 22345606
MLCL (2-18:1, 3-18:0, 4-16:1):PC (1-18:0, 2-16:1) acyltransferase, mitochondrial membrane | monolysocardiolipin (2-18:1, 3-18:0, 4-16:1) + phosphatidylcholine (1-18:0, 2-16:1) ⇌ cardiolipin (1-16:1, 2-18:1, 3-18:0, 4-16:1) + 1-acylglycerophosphocholine (18:0) | mitochondrial membrane | 2.3.1.23 | TAZ1 | 22345606
CL (1-16:1, 2-18:1, 3-18:0, 4-16:1) phospholipase (3-position), mitochondrial membrane | H2O + cardiolipin (1-16:1, 2-18:1, 3-18:0, 4-16:1) → H+ + stearate + monolysocardiolipin (1-16:1, 2-18:1, 4-16:1) | mitochondrial membrane | 3.5.1.- | CLD1 | 22345606
MLCL (1-16:1, 2-18:1, 4-16:1):PC (1-16:0, 2-18:1) acyltransferase, mitochondrial membrane | monolysocardiolipin (1-16:1, 2-18:1, 4-16:1) + phosphatidylcholine (1-16:0, 2-18:1) ⇌ cardiolipin (1-16:1, 2-18:1, 3-18:1, 4-16:1) + 1-acylglycerophosphocholine (16:0) | mitochondrial membrane | 2.3.1.23 | TAZ1 | 22345606
MLCL (2-18:1, 3-18:1, 4-16:1):PC (1-16:0, 2-16:1) acyltransferase, mitochondrial membrane | monolysocardiolipin (2-18:1, 3-18:1, 4-16:1) + phosphatidylcholine (1-16:0, 2-16:1) ⇌ cardiolipin (1-16:1, 2-18:1, 3-18:1, 4-16:1) + 1-acylglycerophosphocholine (16:0) | mitochondrial membrane | 2.3.1.23 | TAZ1 | 22345606
MLCL (2-18:1, 3-18:1, 4-16:1):PC (1-16:1, 2-16:1) acyltransferase, mitochondrial membrane | monolysocardiolipin (2-18:1, 3-18:1, 4-16:1) + phosphatidylcholine (1-16:1, 2-16:1) ⇌ cardiolipin (1-16:1, 2-18:1, 3-18:1, 4-16:1) + 1-acylglycerophosphocholine (16:1) | mitochondrial membrane | 2.3.1.23 | TAZ1 | 22345606
MLCL (2-18:1, 3-18:1, 4-16:1):PC (1-18:0, 2-16:1) acyltransferase, mitochondrial membrane | monolysocardiolipin (2-18:1, 3-18:1, 4-16:1) + phosphatidylcholine (1-18:0, 2-16:1) ⇌ cardiolipin (1-16:1, 2-18:1, 3-18:1, 4-16:1) + 1-acylglycerophosphocholine (18:0) | mitochondrial membrane | 2.3.1.23 | TAZ1 | 22345606
MLCL (2-18:1, 3-18:1, 4-16:1):PC (1-18:1, 2-16:1) acyltransferase, mitochondrial membrane | monolysocardiolipin (2-18:1, 3-18:1, 4-16:1) + phosphatidylcholine (1-18:1, 2-16:1) ⇌ cardiolipin (1-16:1, 2-18:1, 3-18:1, 4-16:1) + 1-acylglycerophosphocholine (18:1) | mitochondrial membrane | 2.3.1.23 | TAZ1 | 22345606
MLCL (1-16:1, 2-18:1, 4-16:1):PC (1-16:1, 2-18:1) acyltransferase, mitochondrial membrane | monolysocardiolipin (1-16:1, 2-18:1, 4-16:1) + phosphatidylcholine (1-16:1, 2-18:1) ⇌ cardiolipin (1-16:1, 2-18:1, 3-18:1, 4-16:1) + 1-acylglycerophosphocholine (16:1) | mitochondrial membrane | 2.3.1.23 | TAZ1 | 22345606
MLCL (1-16:1, 2-18:1, 4-16:1):PC (1-18:0, 2-18:1) acyltransferase, mitochondrial membrane | monolysocardiolipin (1-16:1, 2-18:1, 4-16:1) + phosphatidylcholine (1-18:0, 2-18:1) ⇌ cardiolipin (1-16:1, 2-18:1, 3-18:1, 4-16:1) + 1-acylglycerophosphocholine (18:0) | mitochondrial membrane | 2.3.1.23 | TAZ1 | 22345606
MLCL (1-16:1, 2-18:1, 4-16:1):PC (1-18:1, 2-18:1) acyltransferase, mitochondrial membrane | monolysocardiolipin (1-16:1, 2-18:1, 4-16:1) + phosphatidylcholine (1-18:1, 2-18:1) ⇌ cardiolipin (1-16:1, 2-18:1, 3-18:1, 4-16:1) + 1-acylglycerophosphocholine (18:1) | mitochondrial membrane | 2.3.1.23 | TAZ1 | 22345606
MLCL (2-18:1, 3-16:0, 4-16:1):PC (1-18:1, 2-18:1) acyltransferase, mitochondrial membrane | monolysocardiolipin (2-18:1, 3-16:0, 4-16:1) + phosphatidylcholine (1-18:1, 2-18:1) ⇌ 1-acylglycerophosphocholine (18:1) + cardiolipin (1-18:1, 2-18:1, 3-16:0, 4-16:1) | mitochondrial membrane | 2.3.1.23 | TAZ1 | 22345606
MLCL (2-18:1, 3-16:1, 4-16:1):PC (1-18:1, 2-18:1) acyltransferase, mitochondrial membrane | monolysocardiolipin (2-18:1, 3-16:1, 4-16:1) + phosphatidylcholine (1-18:1, 2-18:1) ⇌ 1-acylglycerophosphocholine (18:1) + cardiolipin (1-18:1, 2-18:1, 3-16:1, 4-16:1) | mitochondrial membrane | 2.3.1.23 | TAZ1 | 22345606
MLCL (2-18:1, 3-18:0, 4-16:1):PC (1-18:1, 2-16:1) acyltransferase, mitochondrial membrane | monolysocardiolipin (2-18:1, 3-18:0, 4-16:1) + phosphatidylcholine (1-18:1, 2-16:1) ⇌ cardiolipin (1-16:1, 2-18:1, 3-18:0, 4-16:1) + 1-acylglycerophosphocholine (18:1) | mitochondrial membrane | 2.3.1.23 | TAZ1 | 22345606
MLCL (2-18:1, 3-18:0, 4-16:1):PC (1-16:0, 2-16:1) acyltransferase, mitochondrial membrane | monolysocardiolipin (2-18:1, 3-18:0, 4-16:1) + phosphatidylcholine (1-16:0, 2-16:1) ⇌ cardiolipin (1-16:1, 2-18:1, 3-18:0, 4-16:1) + 1-acylglycerophosphocholine (16:0) | mitochondrial membrane | 2.3.1.23 | TAZ1 | 22345606
MLCL (2-18:1, 3-18:0, 4-16:1):PC (1-16:1, 2-16:1) acyltransferase, mitochondrial membrane | monolysocardiolipin (2-18:1, 3-18:0, 4-16:1) + phosphatidylcholine (1-16:1, 2-16:1) ⇌ cardiolipin (1-16:1, 2-18:1, 3-18:0, 4-16:1) + 1-acylglycerophosphocholine (16:1) | mitochondrial membrane | 2.3.1.23 | TAZ1 | 22345606
MLCL (2-18:1, 3-16:0, 4-16:1):PC (1-16:1, 2-18:1) acyltransferase, mitochondrial membrane | monolysocardiolipin (2-18:1, 3-16:0, 4-16:1) + phosphatidylcholine (1-16:1, 2-18:1) ⇌ 1-acylglycerophosphocholine (16:1) + cardiolipin (1-18:1, 2-18:1, 3-16:0, 4-16:1) | mitochondrial membrane | 2.3.1.23 | TAZ1 | 22345606
MLCL (2-18:1, 3-16:1, 4-16:1):PC (1-16:1, 2-18:1) acyltransferase, mitochondrial membrane | monolysocardiolipin (2-18:1, 3-16:1, 4-16:1) + phosphatidylcholine (1-16:1, 2-18:1) ⇌ 1-acylglycerophosphocholine (16:1) + cardiolipin (1-18:1, 2-18:1, 3-16:1, 4-16:1) | mitochondrial membrane | 2.3.1.23 | TAZ1 | 22345606
MLCL (2-18:1, 3-18:0, 4-16:1):PC (1-16:1, 2-18:1) acyltransferase, mitochondrial membrane | monolysocardiolipin (2-18:1, 3-18:0, 4-16:1) + phosphatidylcholine (1-16:1, 2-18:1) ⇌ 1-acylglycerophosphocholine (16:1) + cardiolipin (1-18:1, 2-18:1, 3-18:0, 4-16:1) | mitochondrial membrane | 2.3.1.23 | TAZ1 | 22345606
MLCL (2-18:1, 3-18:1, 4-16:1):PC (1-16:1, 2-18:1) acyltransferase, mitochondrial membrane | monolysocardiolipin (2-18:1, 3-18:1, 4-16:1) + phosphatidylcholine (1-16:1, 2-18:1) ⇌ 1-acylglycerophosphocholine (16:1) + cardiolipin (1-18:1, 2-18:1, 3-18:1, 4-16:1) | mitochondrial membrane | 2.3.1.23 | TAZ1 | 22345606
MLCL (2-18:1, 3-16:0, 4-18:1):PC (1-16:1, 2-16:1) acyltransferase, mitochondrial membrane | monolysocardiolipin (2-18:1, 3-16:0, 4-18:1) + phosphatidylcholine (1-16:1, 2-16:1) ⇌ cardiolipin (1-16:1, 2-18:1, 3-16:0, 4-18:1) + 1-acylglycerophosphocholine (16:1) | mitochondrial membrane | 2.3.1.23 | TAZ1 | 22345606
CL (1-16:1, 2-18:1, 3-16:0, 4-18:1) phospholipase (3-position), mitochondrial membrane | H2O + cardiolipin (1-16:1, 2-18:1, 3-16:0, 4-18:1) → H+ + palmitate + monolysocardiolipin (1-16:1, 2-18:1, 4-18:1) | mitochondrial membrane | 3.5.1.- | CLD1 | 22345606
MLCL (1-16:1, 2-18:1, 4-18:1):PC (1-16:0, 2-16:1) acyltransferase, mitochondrial membrane | monolysocardiolipin (1-16:1, 2-18:1, 4-18:1) + phosphatidylcholine (1-16:0, 2-16:1) ⇌ cardiolipin (1-16:1, 2-18:1, 3-16:1, 4-18:1) + 1-acylglycerophosphocholine (16:0) | mitochondrial membrane | 2.3.1.23 | TAZ1 | 22345606
MLCL (2-18:1, 3-16:1, 4-18:1):PC (1-16:0, 2-16:1) acyltransferase, mitochondrial membrane | monolysocardiolipin (2-18:1, 3-16:1, 4-18:1) + phosphatidylcholine (1-16:0, 2-16:1) ⇌ cardiolipin (1-16:1, 2-18:1, 3-16:1, 4-18:1) + 1-acylglycerophosphocholine (16:0) | mitochondrial membrane | 2.3.1.23 | TAZ1 | 22345606
MLCL (2-18:1, 3-16:1, 4-18:1):PC (1-16:1, 2-16:1) acyltransferase, mitochondrial membrane | monolysocardiolipin (2-18:1, 3-16:1, 4-18:1) + phosphatidylcholine (1-16:1, 2-16:1) ⇌ cardiolipin (1-16:1, 2-18:1, 3-16:1, 4-18:1) + 1-acylglycerophosphocholine (16:1) | mitochondrial membrane | 2.3.1.23 | TAZ1 | 22345606
MLCL (2-18:1, 3-16:1, 4-18:1):PC (1-18:0, 2-16:1) acyltransferase, mitochondrial membrane | monolysocardiolipin (2-18:1, 3-16:1, 4-18:1) + phosphatidylcholine (1-18:0, 2-16:1) ⇌ cardiolipin (1-16:1, 2-18:1, 3-16:1, 4-18:1) + 1-acylglycerophosphocholine (18:0) | mitochondrial membrane | 2.3.1.23 | TAZ1 | 22345606
MLCL (2-18:1, 3-16:1, 4-18:1):PC (1-18:1, 2-16:1) acyltransferase, mitochondrial membrane | monolysocardiolipin (2-18:1, 3-16:1, 4-18:1) + phosphatidylcholine (1-18:1, 2-16:1) ⇌ cardiolipin (1-16:1, 2-18:1, 3-16:1, 4-18:1) + 1-acylglycerophosphocholine (18:1) | mitochondrial membrane | 2.3.1.23 | TAZ1 | 22345606
MLCL (1-16:1, 2-18:1, 4-18:1):PC (1-16:1, 2-16:1) acyltransferase, mitochondrial membrane | monolysocardiolipin (1-16:1, 2-18:1, 4-18:1) + phosphatidylcholine (1-16:1, 2-16:1) ⇌ cardiolipin (1-16:1, 2-18:1, 3-16:1, 4-18:1) + 1-acylglycerophosphocholine (16:1) | mitochondrial membrane | 2.3.1.23 | TAZ1 | 22345606
MLCL (1-16:1, 2-18:1, 4-18:1):PC (1-18:0, 2-16:1) acyltransferase, mitochondrial membrane | monolysocardiolipin (1-16:1, 2-18:1, 4-18:1) + phosphatidylcholine (1-18:0, 2-16:1) ⇌ cardiolipin (1-16:1, 2-18:1, 3-16:1, 4-18:1) + 1-acylglycerophosphocholine (18:0) | mitochondrial membrane | 2.3.1.23 | TAZ1 | 22345606
MLCL (1-16:1, 2-18:1, 4-18:1):PC (1-18:1, 2-16:1) acyltransferase, mitochondrial membrane | monolysocardiolipin (1-16:1, 2-18:1, 4-18:1) + phosphatidylcholine (1-18:1, 2-16:1) ⇌ cardiolipin (1-16:1, 2-18:1, 3-16:1, 4-18:1) + 1-acylglycerophosphocholine (18:1) | mitochondrial membrane | 2.3.1.23 | TAZ1 | 22345606
MLCL (2-18:1, 3-18:0, 4-16:1):PC (1-18:1, 2-18:1) acyltransferase, mitochondrial membrane | monolysocardiolipin (2-18:1, 3-18:0, 4-16:1) + phosphatidylcholine (1-18:1, 2-18:1) ⇌ 1-acylglycerophosphocholine (18:1) + cardiolipin (1-18:1, 2-18:1, 3-18:0, 4-16:1) | mitochondrial membrane | 2.3.1.23 | TAZ1 | 22345606
MLCL (2-18:1, 3-18:1, 4-16:1):PC (1-18:1, 2-18:1) acyltransferase, mitochondrial membrane | monolysocardiolipin (2-18:1, 3-18:1, 4-16:1) + phosphatidylcholine (1-18:1, 2-18:1) ⇌ 1-acylglycerophosphocholine (18:1) + cardiolipin (1-18:1, 2-18:1, 3-18:1, 4-16:1) | mitochondrial membrane | 2.3.1.23 | TAZ1 | 22345606
MLCL (2-18:1, 3-16:0, 4-18:1):PC (1-18:1, 2-16:1) acyltransferase, mitochondrial membrane | monolysocardiolipin (2-18:1, 3-16:0, 4-18:1) + phosphatidylcholine (1-18:1, 2-16:1) ⇌ cardiolipin (1-16:1, 2-18:1, 3-16:0, 4-18:1) + 1-acylglycerophosphocholine (18:1) | mitochondrial membrane | 2.3.1.23 | TAZ1 | 22345606
MLCL (2-18:1, 3-16:0, 4-18:1):PC (1-16:0, 2-16:1) acyltransferase, mitochondrial membrane | monolysocardiolipin (2-18:1, 3-16:0, 4-18:1) + phosphatidylcholine (1-16:0, 2-16:1) ⇌ cardiolipin (1-16:1, 2-18:1, 3-16:0, 4-18:1) + 1-acylglycerophosphocholine (16:0) | mitochondrial membrane | 2.3.1.23 | TAZ1 | 22345606
MLCL (2-18:1, 3-16:0, 4-18:1):PC (1-18:0, 2-16:1) acyltransferase, mitochondrial membrane | monolysocardiolipin (2-18:1, 3-16:0, 4-18:1) + phosphatidylcholine (1-18:0, 2-16:1) ⇌ cardiolipin (1-16:1, 2-18:1, 3-16:0, 4-18:1) + 1-acylglycerophosphocholine (18:0) | mitochondrial membrane | 2.3.1.23 | TAZ1 | 22345606
MLCL (2-18:1, 3-18:0, 4-16:1):PC (1-18:0, 2-18:1) acyltransferase, mitochondrial membrane | monolysocardiolipin (2-18:1, 3-18:0, 4-16:1) + phosphatidylcholine (1-18:0, 2-18:1) ⇌ 1-acylglycerophosphocholine (18:0) + cardiolipin (1-18:1, 2-18:1, 3-18:0, 4-16:1) | mitochondrial membrane | 2.3.1.23 | TAZ1 | 22345606
MLCL (2-18:1, 3-18:1, 4-16:1):PC (1-18:0, 2-18:1) acyltransferase, mitochondrial membrane | monolysocardiolipin (2-18:1, 3-18:1, 4-16:1) + phosphatidylcholine (1-18:0, 2-18:1) ⇌ 1-acylglycerophosphocholine (18:0) + cardiolipin (1-18:1, 2-18:1, 3-18:1, 4-16:1) | mitochondrial membrane | 2.3.1.23 | TAZ1 | 22345606
MLCL (2-18:1, 3-16:0, 4-18:1):PC (1-18:0, 2-18:1) acyltransferase, mitochondrial membrane | monolysocardiolipin (2-18:1, 3-16:0, 4-18:1) + phosphatidylcholine (1-18:0, 2-18:1) ⇌ 1-acylglycerophosphocholine (18:0) + cardiolipin (1-18:1, 2-18:1, 3-16:0, 4-18:1) | mitochondrial membrane | 2.3.1.23 | TAZ1 | 22345606
MLCL (2-18:1, 3-16:1, 4-18:1):PC (1-18:0, 2-18:1) acyltransferase, mitochondrial membrane | monolysocardiolipin (2-18:1, 3-16:1, 4-18:1) + phosphatidylcholine (1-18:0, 2-18:1) ⇌ 1-acylglycerophosphocholine (18:0) + cardiolipin (1-18:1, 2-18:1, 3-16:1, 4-18:1) | mitochondrial membrane | 2.3.1.23 | TAZ1 | 22345606
MLCL (1-16:0, 2-16:1, 4-16:1):PC (1-18:0, 2-16:1) acyltransferase, mitochondrial membrane | monolysocardiolipin (1-16:0, 2-16:1, 4-16:1) + phosphatidylcholine (1-18:0, 2-16:1) ⇌ cardiolipin (1-16:0, 2-16:1, 3-16:1, 4-16:1) + 1-acylglycerophosphocholine (18:0) | mitochondrial membrane | 2.3.1.23 | TAZ1 | 22345606
CL (1-16:0, 2-16:1, 3-16:1, 4-16:1) phospholipase (1-position), mitochondrial membrane | H2O + cardiolipin (1-16:0, 2-16:1, 3-16:1, 4-16:1) → H+ + palmitate + monolysocardiolipin (2-16:1, 3-16:1, 4-16:1) | mitochondrial membrane | 3.5.1.- | CLD1 | 22345606
MLCL (1-16:0, 2-16:1, 4-16:1):PC (1-16:0, 2-16:1) acyltransferase, mitochondrial membrane | monolysocardiolipin (1-16:0, 2-16:1, 4-16:1) + phosphatidylcholine (1-16:0, 2-16:1) ⇌ cardiolipin (1-16:0, 2-16:1, 3-16:1, 4-16:1) + 1-acylglycerophosphocholine (16:0) | mitochondrial membrane | 2.3.1.23 | TAZ1 | 22345606
MLCL (1-16:0, 2-16:1, 4-16:1):PC (1-16:1, 2-16:1) acyltransferase, mitochondrial membrane | monolysocardiolipin (1-16:0, 2-16:1, 4-16:1) + phosphatidylcholine (1-16:1, 2-16:1) ⇌ cardiolipin (1-16:0, 2-16:1, 3-16:1, 4-16:1) + 1-acylglycerophosphocholine (16:1) | mitochondrial membrane | 2.3.1.23 | TAZ1 | 22345606
MLCL (1-16:0, 2-16:1, 4-16:1):PC (1-18:1, 2-16:1) acyltransferase, mitochondrial membrane | monolysocardiolipin (1-16:0, 2-16:1, 4-16:1) + phosphatidylcholine (1-18:1, 2-16:1) ⇌ cardiolipin (1-16:0, 2-16:1, 3-16:1, 4-16:1) + 1-acylglycerophosphocholine (18:1) | mitochondrial membrane | 2.3.1.23 | TAZ1 | 22345606
MLCL (2-18:1, 3-16:0, 4-18:1):PC (1-18:1, 2-18:1) acyltransferase, mitochondrial membrane | monolysocardiolipin (2-18:1, 3-16:0, 4-18:1) + phosphatidylcholine (1-18:1, 2-18:1) ⇌ 1-acylglycerophosphocholine (18:1) + cardiolipin (1-18:1, 2-18:1, 3-16:0, 4-18:1) | mitochondrial membrane | 2.3.1.23 | TAZ1 | 22345606
MLCL (2-18:1, 3-16:1, 4-18:1):PC (1-18:1, 2-18:1) acyltransferase, mitochondrial membrane | monolysocardiolipin (2-18:1, 3-16:1, 4-18:1) + phosphatidylcholine (1-18:1, 2-18:1) ⇌ 1-acylglycerophosphocholine (18:1) + cardiolipin (1-18:1, 2-18:1, 3-16:1, 4-18:1) | mitochondrial membrane | 2.3.1.23 | TAZ1 | 22345606
MLCL (1-16:0, 2-16:1, 4-16:1):PC (1-18:1, 2-18:1) acyltransferase, mitochondrial membrane | monolysocardiolipin (1-16:0, 2-16:1, 4-16:1) + phosphatidylcholine (1-18:1, 2-18:1) ⇌ cardiolipin (1-16:0, 2-16:1, 3-18:1, 4-16:1) + 1-acylglycerophosphocholine (18:1) | mitochondrial membrane | 2.3.1.23 | TAZ1 | 22345606
CL (1-16:0, 2-16:1, 3-18:1, 4-16:1) phospholipase (1-position), mitochondrial membrane | H2O + cardiolipin (1-16:0, 2-16:1, 3-18:1, 4-16:1) → H+ + palmitate + monolysocardiolipin (2-16:1, 3-18:1, 4-16:1) | mitochondrial membrane | 3.5.1.- | CLD1 | 22345606
MLCL (1-16:0, 2-16:1, 4-16:1):PC (1-16:0, 2-18:1) acyltransferase, mitochondrial membrane | monolysocardiolipin (1-16:0, 2-16:1, 4-16:1) + phosphatidylcholine (1-16:0, 2-18:1) ⇌ cardiolipin (1-16:0, 2-16:1, 3-18:1, 4-16:1) + 1-acylglycerophosphocholine (16:0) | mitochondrial membrane | 2.3.1.23 | TAZ1 | 22345606
MLCL (1-16:0, 2-16:1, 4-16:1):PC (1-16:1, 2-18:1) acyltransferase, mitochondrial membrane | monolysocardiolipin (1-16:0, 2-16:1, 4-16:1) + phosphatidylcholine (1-16:1, 2-18:1) ⇌ cardiolipin (1-16:0, 2-16:1, 3-18:1, 4-16:1) + 1-acylglycerophosphocholine (16:1) | mitochondrial membrane | 2.3.1.23 | TAZ1 | 22345606
MLCL (1-16:0, 2-16:1, 4-16:1):PC (1-18:0, 2-18:1) acyltransferase, mitochondrial membrane | monolysocardiolipin (1-16:0, 2-16:1, 4-16:1) + phosphatidylcholine (1-18:0, 2-18:1) ⇌ cardiolipin (1-16:0, 2-16:1, 3-18:1, 4-16:1) + 1-acylglycerophosphocholine (18:0) | mitochondrial membrane | 2.3.1.23 | TAZ1 | 22345606
MLCL (1-16:0, 2-16:1, 4-18:1):PC (1-18:0, 2-16:1) acyltransferase, mitochondrial membrane | monolysocardiolipin (1-16:0, 2-16:1, 4-18:1) + phosphatidylcholine (1-18:0, 2-16:1) ⇌ cardiolipin (1-16:0, 2-16:1, 3-16:1, 4-18:1) + 1-acylglycerophosphocholine (18:0) | mitochondrial membrane | 2.3.1.23 | TAZ1 | 22345606
CL (1-16:0, 2-16:1, 3-16:1, 4-18:1) phospholipase (1-position), mitochondrial membrane | H2O + cardiolipin (1-16:0, 2-16:1, 3-16:1, 4-18:1) → H+ + palmitate + monolysocardiolipin (2-16:1, 3-16:1, 4-18:1) | mitochondrial membrane | 3.5.1.- | CLD1 | 22345606
MLCL (1-16:0, 2-16:1, 4-18:1):PC (1-16:0, 2-16:1) acyltransferase, mitochondrial membrane | monolysocardiolipin (1-16:0, 2-16:1, 4-18:1) + phosphatidylcholine (1-16:0, 2-16:1) ⇌ cardiolipin (1-16:0, 2-16:1, 3-16:1, 4-18:1) + 1-acylglycerophosphocholine (16:0) | mitochondrial membrane | 2.3.1.23 | TAZ1 | 22345606
MLCL (1-16:0, 2-16:1, 4-18:1):PC (1-16:1, 2-16:1) acyltransferase, mitochondrial membrane | monolysocardiolipin (1-16:0, 2-16:1, 4-18:1) + phosphatidylcholine (1-16:1, 2-16:1) ⇌ cardiolipin (1-16:0, 2-16:1, 3-16:1, 4-18:1) + 1-acylglycerophosphocholine (16:1) | mitochondrial membrane | 2.3.1.23 | TAZ1 | 22345606
MLCL (1-16:0, 2-16:1, 4-18:1):PC (1-18:1, 2-16:1) acyltransferase, mitochondrial membrane | monolysocardiolipin (1-16:0, 2-16:1, 4-18:1) + phosphatidylcholine (1-18:1, 2-16:1) ⇌ cardiolipin (1-16:0, 2-16:1, 3-16:1, 4-18:1) + 1-acylglycerophosphocholine (18:1) | mitochondrial membrane | 2.3.1.23 | TAZ1 | 22345606
MLCL (1-16:0, 2-16:1, 4-18:1):PC (1-18:1, 2-18:1) acyltransferase, mitochondrial membrane | monolysocardiolipin (1-16:0, 2-16:1, 4-18:1) + phosphatidylcholine (1-18:1, 2-18:1) ⇌ 1-acylglycerophosphocholine (18:1) + cardiolipin (1-16:0, 2-16:1, 3-18:1, 4-18:1) | mitochondrial membrane | 2.3.1.23 | TAZ1 | 22345606
MLCL (1-16:1, 2-16:1, 4-18:1):PC (1-18:1, 2-18:1) acyltransferase, mitochondrial membrane | monolysocardiolipin (1-16:1, 2-16:1, 4-18:1) + phosphatidylcholine (1-18:1, 2-18:1) ⇌ 1-acylglycerophosphocholine (18:1) + cardiolipin (1-16:1, 2-16:1, 3-18:1, 4-18:1) | mitochondrial membrane | 2.3.1.23 | TAZ1 | 22345606
MLCL (1-18:0, 2-16:1, 4-16:1):PC (1-18:1, 2-16:1) acyltransferase, mitochondrial membrane | monolysocardiolipin (1-18:0, 2-16:1, 4-16:1) + phosphatidylcholine (1-18:1, 2-16:1) ⇌ cardiolipin (1-18:0, 2-16:1, 3-16:1, 4-16:1) + 1-acylglycerophosphocholine (18:1) | mitochondrial membrane | 2.3.1.23 | TAZ1 | 22345606
CL (1-18:0, 2-16:1, 3-16:1, 4-16:1) phospholipase (1-position), mitochondrial membrane | H2O + cardiolipin (1-18:0, 2-16:1, 3-16:1, 4-16:1) → H+ + monolysocardiolipin (2-16:1, 3-16:1, 4-16:1) + stearate | mitochondrial membrane | 3.5.1.- | CLD1 | 22345606
MLCL (1-18:0, 2-16:1, 4-16:1):PC (1-16:0, 2-16:1) acyltransferase, mitochondrial membrane | monolysocardiolipin (1-18:0, 2-16:1, 4-16:1) + phosphatidylcholine (1-16:0, 2-16:1) ⇌ cardiolipin (1-18:0, 2-16:1, 3-16:1, 4-16:1) + 1-acylglycerophosphocholine (16:0) | mitochondrial membrane | 2.3.1.23 | TAZ1 | 22345606
MLCL (1-18:0, 2-16:1, 4-16:1):PC (1-16:1, 2-16:1) acyltransferase, mitochondrial membrane | monolysocardiolipin (1-18:0, 2-16:1, 4-16:1) + phosphatidylcholine (1-16:1, 2-16:1) ⇌ cardiolipin (1-18:0, 2-16:1, 3-16:1, 4-16:1) + 1-acylglycerophosphocholine (16:1) | mitochondrial membrane | 2.3.1.23 | TAZ1 | 22345606
MLCL (1-18:0, 2-16:1, 4-16:1):PC (1-18:0, 2-16:1) acyltransferase, mitochondrial membrane | monolysocardiolipin (1-18:0, 2-16:1, 4-16:1) + phosphatidylcholine (1-18:0, 2-16:1) ⇌ cardiolipin (1-18:0, 2-16:1, 3-16:1, 4-16:1) + 1-acylglycerophosphocholine (18:0) | mitochondrial membrane | 2.3.1.23 | TAZ1 | 22345606
MLCL (1-16:0, 2-16:1, 4-18:1):PC (1-18:0, 2-18:1) acyltransferase, mitochondrial membrane | monolysocardiolipin (1-16:0, 2-16:1, 4-18:1) + phosphatidylcholine (1-18:0, 2-18:1) ⇌ 1-acylglycerophosphocholine (18:0) + cardiolipin (1-16:0, 2-16:1, 3-18:1, 4-18:1) | mitochondrial membrane | 2.3.1.23 | TAZ1 | 22345606
MLCL (1-16:1, 2-16:1, 4-18:1):PC (1-18:0, 2-18:1) acyltransferase, mitochondrial membrane | monolysocardiolipin (1-16:1, 2-16:1, 4-18:1) + phosphatidylcholine (1-18:0, 2-18:1) ⇌ 1-acylglycerophosphocholine (18:0) + cardiolipin (1-16:1, 2-16:1, 3-18:1, 4-18:1) | mitochondrial membrane | 2.3.1.23 | TAZ1 | 22345606
MLCL (1-18:0, 2-16:1, 4-16:1):PC (1-18:0, 2-18:1) acyltransferase, mitochondrial membrane | monolysocardiolipin (1-18:0, 2-16:1, 4-16:1) + phosphatidylcholine (1-18:0, 2-18:1) ⇌ cardiolipin (1-18:0, 2-16:1, 3-18:1, 4-16:1) + 1-acylglycerophosphocholine (18:0) | mitochondrial membrane | 2.3.1.23 | TAZ1 | 22345606
CL (1-18:0, 2-16:1, 3-18:1, 4-16:1) phospholipase (1-position), mitochondrial membrane | H2O + cardiolipin (1-18:0, 2-16:1, 3-18:1, 4-16:1) → H+ + monolysocardiolipin (2-16:1, 3-18:1, 4-16:1) + stearate | mitochondrial membrane | 3.5.1.- | CLD1 | 22345606
MLCL (1-18:0, 2-16:1, 4-16:1):PC (1-16:0, 2-18:1) acyltransferase, mitochondrial membrane | monolysocardiolipin (1-18:0, 2-16:1, 4-16:1) + phosphatidylcholine (1-16:0, 2-18:1) ⇌ cardiolipin (1-18:0, 2-16:1, 3-18:1, 4-16:1) + 1-acylglycerophosphocholine (16:0) | mitochondrial membrane | 2.3.1.23 | TAZ1 | 22345606
MLCL (1-18:0, 2-16:1, 4-16:1):PC (1-16:1, 2-18:1) acyltransferase, mitochondrial membrane | monolysocardiolipin (1-18:0, 2-16:1, 4-16:1) + phosphatidylcholine (1-16:1, 2-18:1) ⇌ cardiolipin (1-18:0, 2-16:1, 3-18:1, 4-16:1) + 1-acylglycerophosphocholine (16:1) | mitochondrial membrane | 2.3.1.23 | TAZ1 | 22345606
MLCL (1-18:0, 2-16:1, 4-16:1):PC (1-18:1, 2-18:1) acyltransferase, mitochondrial membrane | monolysocardiolipin (1-18:0, 2-16:1, 4-16:1) + phosphatidylcholine (1-18:1, 2-18:1) ⇌ cardiolipin (1-18:0, 2-16:1, 3-18:1, 4-16:1) + 1-acylglycerophosphocholine (18:1) | mitochondrial membrane | 2.3.1.23 | TAZ1 | 22345606
MLCL (1-18:0, 2-16:1, 4-18:1):PC (1-18:1, 2-16:1) acyltransferase, mitochondrial membrane | monolysocardiolipin (1-18:0, 2-16:1, 4-18:1) + phosphatidylcholine (1-18:1, 2-16:1) ⇌ cardiolipin (1-18:0, 2-16:1, 3-16:1, 4-18:1) + 1-acylglycerophosphocholine (18:1) | mitochondrial membrane | 2.3.1.23 | TAZ1 | 22345606
CL (1-18:0, 2-16:1, 3-16:1, 4-18:1) phospholipase (1-position), mitochondrial membrane | H2O + cardiolipin (1-18:0, 2-16:1, 3-16:1, 4-18:1) → H+ + monolysocardiolipin (2-16:1, 3-16:1, 4-18:1) + stearate | mitochondrial membrane | 3.5.1.- | CLD1 | 22345606
MLCL (1-18:0, 2-16:1, 4-18:1):PC (1-16:0, 2-16:1) acyltransferase, mitochondrial membrane | monolysocardiolipin (1-18:0, 2-16:1, 4-18:1) + phosphatidylcholine (1-16:0, 2-16:1) ⇌ cardiolipin (1-18:0, 2-16:1, 3-16:1, 4-18:1) + 1-acylglycerophosphocholine (16:0) | mitochondrial membrane | 2.3.1.23 | TAZ1 | 22345606
MLCL (1-18:0, 2-16:1, 4-18:1):PC (1-16:1, 2-16:1) acyltransferase, mitochondrial membrane | monolysocardiolipin (1-18:0, 2-16:1, 4-18:1) + phosphatidylcholine (1-16:1, 2-16:1) ⇌ cardiolipin (1-18:0, 2-16:1, 3-16:1, 4-18:1) + 1-acylglycerophosphocholine (16:1) | mitochondrial membrane | 2.3.1.23 | TAZ1 | 22345606
MLCL (1-18:0, 2-16:1, 4-18:1):PC (1-18:0, 2-16:1) acyltransferase, mitochondrial membrane | monolysocardiolipin (1-18:0, 2-16:1, 4-18:1) + phosphatidylcholine (1-18:0, 2-16:1) ⇌ cardiolipin (1-18:0, 2-16:1, 3-16:1, 4-18:1) + 1-acylglycerophosphocholine (18:0) | mitochondrial membrane | 2.3.1.23 | TAZ1 | 22345606
MLCL (1-18:0, 2-16:1, 4-18:1):PC (1-18:0, 2-18:1) acyltransferase, mitochondrial membrane | monolysocardiolipin (1-18:0, 2-16:1, 4-18:1) + phosphatidylcholine (1-18:0, 2-18:1) ⇌ 1-acylglycerophosphocholine (18:0) + cardiolipin (1-18:0, 2-16:1, 3-18:1, 4-18:1) | mitochondrial membrane | 2.3.1.23 | TAZ1 | 22345606
MLCL (1-18:1, 2-16:1, 4-18:1):PC (1-18:0, 2-18:1) acyltransferase, mitochondrial membrane | monolysocardiolipin (1-18:1, 2-16:1, 4-18:1) + phosphatidylcholine (1-18:0, 2-18:1) ⇌ 1-acylglycerophosphocholine (18:0) + cardiolipin (1-18:1, 2-16:1, 3-18:1, 4-18:1) | mitochondrial membrane | 2.3.1.23 | TAZ1 | 22345606
MLCL (1-16:0, 2-18:1, 4-16:1):PC (1-18:0, 2-16:1) acyltransferase, mitochondrial membrane | monolysocardiolipin (1-16:0, 2-18:1, 4-16:1) + phosphatidylcholine (1-18:0, 2-16:1) ⇌ cardiolipin (1-16:0, 2-18:1, 3-16:1, 4-16:1) + 1-acylglycerophosphocholine (18:0) | mitochondrial membrane | 2.3.1.23 | TAZ1 | 22345606
CL (1-16:0, 2-18:1, 3-16:1, 4-16:1) phospholipase (1-position), mitochondrial membrane | H2O + cardiolipin (1-16:0, 2-18:1, 3-16:1, 4-16:1) → H+ + palmitate + monolysocardiolipin (2-18:1, 3-16:1, 4-16:1) | mitochondrial membrane | 3.5.1.- | CLD1 | 22345606
MLCL (2-18:1, 3-16:1, 4-16:1):PC (1-16:0, 2-18:1) acyltransferase, mitochondrial membrane | monolysocardiolipin (2-18:1, 3-16:1, 4-16:1) + phosphatidylcholine (1-16:0, 2-18:1) ⇌ 1-acylglycerophosphocholine (16:0) + cardiolipin (1-18:1, 2-18:1, 3-16:1, 4-16:1) | mitochondrial membrane | 2.3.1.23 | TAZ1 | 22345606
MLCL (2-18:1, 3-16:0, 4-16:1):PC (1-16:0, 2-18:1) acyltransferase, mitochondrial membrane | monolysocardiolipin (2-18:1, 3-16:0, 4-16:1) + phosphatidylcholine (1-16:0, 2-18:1) ⇌ 1-acylglycerophosphocholine (16:0) + cardiolipin (1-18:1, 2-18:1, 3-16:0, 4-16:1) | mitochondrial membrane | 2.3.1.23 | TAZ1 | 22345606
MLCL (2-18:1, 3-18:0, 4-16:1):PC (1-16:0, 2-18:1) acyltransferase, mitochondrial membrane | monolysocardiolipin (2-18:1, 3-18:0, 4-16:1) + phosphatidylcholine (1-16:0, 2-18:1) ⇌ 1-acylglycerophosphocholine (16:0) + cardiolipin (1-18:1, 2-18:1, 3-18:0, 4-16:1) | mitochondrial membrane | 2.3.1.23 | TAZ1 | 22345606
MLCL (2-18:1, 3-18:1, 4-16:1):PC (1-16:0, 2-18:1) acyltransferase, mitochondrial membrane | monolysocardiolipin (2-18:1, 3-18:1, 4-16:1) + phosphatidylcholine (1-16:0, 2-18:1) ⇌ 1-acylglycerophosphocholine (16:0) + cardiolipin (1-18:1, 2-18:1, 3-18:1, 4-16:1) | mitochondrial membrane | 2.3.1.23 | TAZ1 | 22345606
MLCL (2-18:1, 3-16:0, 4-18:1):PC (1-16:0, 2-18:1) acyltransferase, mitochondrial membrane | monolysocardiolipin (2-18:1, 3-16:0, 4-18:1) + phosphatidylcholine (1-16:0, 2-18:1) ⇌ 1-acylglycerophosphocholine (16:0) + cardiolipin (1-18:1, 2-18:1, 3-16:0, 4-18:1) | mitochondrial membrane | 2.3.1.23 | TAZ1 | 22345606
MLCL (2-18:1, 3-16:1, 4-18:1):PC (1-16:0, 2-18:1) acyltransferase, mitochondrial membrane | monolysocardiolipin (2-18:1, 3-16:1, 4-18:1) + phosphatidylcholine (1-16:0, 2-18:1) ⇌ 1-acylglycerophosphocholine (16:0) + cardiolipin (1-18:1, 2-18:1, 3-16:1, 4-18:1) | mitochondrial membrane | 2.3.1.23 | TAZ1 | 22345606
MLCL (1-16:0, 2-16:1, 4-18:1):PC (1-16:0, 2-18:1) acyltransferase, mitochondrial membrane | monolysocardiolipin (1-16:0, 2-16:1, 4-18:1) + phosphatidylcholine (1-16:0, 2-18:1) ⇌ 1-acylglycerophosphocholine (16:0) + cardiolipin (1-16:0, 2-16:1, 3-18:1, 4-18:1) | mitochondrial membrane | 2.3.1.23 | TAZ1 | 22345606
MLCL (1-16:1, 2-16:1, 4-18:1):PC (1-16:0, 2-18:1) acyltransferase, mitochondrial membrane | monolysocardiolipin (1-16:1, 2-16:1, 4-18:1) + phosphatidylcholine (1-16:0, 2-18:1) ⇌ 1-acylglycerophosphocholine (16:0) + cardiolipin (1-16:1, 2-16:1, 3-18:1, 4-18:1) | mitochondrial membrane | 2.3.1.23 | TAZ1 | 22345606
MLCL (1-18:0, 2-16:1, 4-18:1):PC (1-16:0, 2-18:1) acyltransferase, mitochondrial membrane | monolysocardiolipin (1-18:0, 2-16:1, 4-18:1) + phosphatidylcholine (1-16:0, 2-18:1) ⇌ 1-acylglycerophosphocholine (16:0) + cardiolipin (1-18:0, 2-16:1, 3-18:1, 4-18:1) | mitochondrial membrane | 2.3.1.23 | TAZ1 | 22345606
MLCL (1-18:1, 2-16:1, 4-18:1):PC (1-16:0, 2-18:1) acyltransferase, mitochondrial membrane | monolysocardiolipin (1-18:1, 2-16:1, 4-18:1) + phosphatidylcholine (1-16:0, 2-18:1) ⇌ 1-acylglycerophosphocholine (16:0) + cardiolipin (1-18:1, 2-16:1, 3-18:1, 4-18:1) | mitochondrial membrane | 2.3.1.23 | TAZ1 | 22345606
MLCL (1-16:0, 2-18:1, 4-16:1):PC (1-16:0, 2-16:1) acyltransferase, mitochondrial membrane | monolysocardiolipin (1-16:0, 2-18:1, 4-16:1) + phosphatidylcholine (1-16:0, 2-16:1) ⇌ cardiolipin (1-16:0, 2-18:1, 3-16:1, 4-16:1) + 1-acylglycerophosphocholine (16:0) | mitochondrial membrane | 2.3.1.23 | TAZ1 | 22345606
MLCL (1-16:0, 2-18:1, 4-16:1):PC (1-16:1, 2-16:1) acyltransferase, mitochondrial membrane | monolysocardiolipin (1-16:0, 2-18:1, 4-16:1) + phosphatidylcholine (1-16:1, 2-16:1) ⇌ cardiolipin (1-16:0, 2-18:1, 3-16:1, 4-16:1) + 1-acylglycerophosphocholine (16:1) | mitochondrial membrane | 2.3.1.23 | TAZ1 | 22345606
MLCL (1-16:0, 2-18:1, 4-16:1):PC (1-18:1, 2-16:1) acyltransferase, mitochondrial membrane | monolysocardiolipin (1-16:0, 2-18:1, 4-16:1) + phosphatidylcholine (1-18:1, 2-16:1) ⇌ cardiolipin (1-16:0, 2-18:1, 3-16:1, 4-16:1) + 1-acylglycerophosphocholine (18:1) | mitochondrial membrane | 2.3.1.23 | TAZ1 | 22345606
MLCL (1-18:0, 2-16:1, 4-18:1):PC (1-18:1, 2-18:1) acyltransferase, mitochondrial membrane | monolysocardiolipin (1-18:0, 2-16:1, 4-18:1) + phosphatidylcholine (1-18:1, 2-18:1) ⇌ 1-acylglycerophosphocholine (18:1) + cardiolipin (1-18:0, 2-16:1, 3-18:1, 4-18:1) | mitochondrial membrane | 2.3.1.23 | TAZ1 | 22345606
MLCL (1-18:1, 2-16:1, 4-18:1):PC (1-18:1, 2-18:1) acyltransferase, mitochondrial membrane | monolysocardiolipin (1-18:1, 2-16:1, 4-18:1) + phosphatidylcholine (1-18:1, 2-18:1) ⇌ 1-acylglycerophosphocholine (18:1) + cardiolipin (1-18:1, 2-16:1, 3-18:1, 4-18:1) | mitochondrial membrane | 2.3.1.23 | TAZ1 | 22345606
MLCL (1-16:0, 2-18:1, 4-16:1):PC (1-18:1, 2-18:1) acyltransferase, mitochondrial membrane | monolysocardiolipin (1-16:0, 2-18:1, 4-16:1) + phosphatidylcholine (1-18:1, 2-18:1) ⇌ cardiolipin (1-16:0, 2-18:1, 3-18:1, 4-16:1) + 1-acylglycerophosphocholine (18:1) | mitochondrial membrane | 2.3.1.23 | TAZ1 | 22345606
CL (1-16:0, 2-18:1, 3-18:1, 4-16:1) phospholipase (1-position), mitochondrial membrane | H2O + cardiolipin (1-16:0, 2-18:1, 3-18:1, 4-16:1) → H+ + palmitate + monolysocardiolipin (2-18:1, 3-18:1, 4-16:1) | mitochondrial membrane | 3.5.1.- | CLD1 | 22345606
MLCL (1-16:0, 2-18:1, 4-16:1):PC (1-16:0, 2-18:1) acyltransferase, mitochondrial membrane | monolysocardiolipin (1-16:0, 2-18:1, 4-16:1) + phosphatidylcholine (1-16:0, 2-18:1) ⇌ cardiolipin (1-16:0, 2-18:1, 3-18:1, 4-16:1) + 1-acylglycerophosphocholine (16:0) | mitochondrial membrane | 2.3.1.23 | TAZ1 | 22345606
MLCL (1-16:0, 2-18:1, 4-16:1):PC (1-16:1, 2-18:1) acyltransferase, mitochondrial membrane | monolysocardiolipin (1-16:0, 2-18:1, 4-16:1) + phosphatidylcholine (1-16:1, 2-18:1) ⇌ cardiolipin (1-16:0, 2-18:1, 3-18:1, 4-16:1) + 1-acylglycerophosphocholine (16:1) | mitochondrial membrane | 2.3.1.23 | TAZ1 | 22345606

Subsystem: Glycerophospholipid metabolism